Lysine biosynthesis - Listeria monocytogenes EGD-e (serotype 1/2a)
KEGG pathway lmo00300
Organism: Listeria monocytogenes EGD-e (serotype 1/2a) (Prokaryotes > Bacteria > Bacilli > Listeria)
Genes are placed on KEGG's reference pathway by orthology. The organism may not use every step.
Class: Metabolism > Amino acid metabolism

Lysine biosynthesis, acetyl-DAP pathway, aspartate => lysine (module M00525, complete in this genome):
(1) L-Aspartate => 4-Phospho-L-aspartate. ATP + L-Aspartate <=> ADP + 4-Phospho-L-aspartate (R00480, EC 2.7.2.4). Catalysed by aspartate kinase: lmo2374, lmo1436, lmo1235.
(2) 4-Phospho-L-aspartate => L-Aspartate 4-semialdehyde. L-Aspartate 4-semialdehyde + Orthophosphate + NADP+ <=> 4-Phospho-L-aspartate + NADPH + H+ (R02291, EC 1.2.1.11). Catalysed by aspartate-semialdehyde dehydrogenase: lmo1437.
(3) L-Aspartate 4-semialdehyde => (2S,4S)-4-Hydroxy-2,3,4,5-tetrahydrodipicolinate. L-Aspartate 4-semialdehyde + Pyruvate <=> (2S,4S)-4-Hydroxy-2,3,4,5-tetrahydrodipicolinate + H2O (R10147, EC 4.3.3.7). Catalysed by 4-hydroxy-tetrahydrodipicolinate synthase: dapA (lmo1435).
(4) (2S,4S)-4-Hydroxy-2,3,4,5-tetrahydrodipicolinate => 2,3,4,5-Tetrahydrodipicolinate. 2,3,4,5-Tetrahydrodipicolinate + NAD+ + H2O <=> (2S,4S)-4-Hydroxy-2,3,4,5-tetrahydrodipicolinate + NADH + H+ (R04198, EC 1.17.1.8). Catalysed by 4-hydroxy-tetrahydrodipicolinate reductase: dapB (lmo1907). Alternatively: 2,3,4,5-Tetrahydrodipicolinate + NADP+ + H2O <=> (2S,4S)-4-Hydroxy-2,3,4,5-tetrahydrodipicolinate + NADPH + H+ (R04199, EC 1.17.1.8). Catalysed by 4-hydroxy-tetrahydrodipicolinate reductase: dapB.
(5) 2,3,4,5-Tetrahydrodipicolinate => N-Acetyl-L-2-amino-6-oxopimelate. 2,3,4,5-Tetrahydrodipicolinate + Acetyl-CoA + H2O <=> N-Acetyl-L-2-amino-6-oxopimelate + CoA (R04364, EC 2.3.1.89). Catalysed by tetrahydrodipicolinate N-acetyltransferase: lmo1011.
(6) N-Acetyl-L-2-amino-6-oxopimelate => N6-Acetyl-LL-2,6-diaminoheptanedioate. N6-Acetyl-LL-2,6-diaminoheptanedioate + 2-Oxoglutarate <=> N-Acetyl-L-2-amino-6-oxopimelate + L-Glutamate (R04467, EC 2.6.1.-). Catalysed by aminotransferase: lmo1006.
(7) N6-Acetyl-LL-2,6-diaminoheptanedioate <=> LL-2,6-Diaminoheptanedioate. N6-Acetyl-LL-2,6-diaminoheptanedioate + H2O <=> Acetate + LL-2,6-Diaminoheptanedioate (R02733, EC 3.5.1.47). Catalysed by N-acetyldiaminopimelate deacetylase: lmo1012.
(8) LL-2,6-Diaminoheptanedioate <=> meso-2,6-Diaminoheptanedioate (R02735, EC 5.1.1.7). Catalysed by diaminopimelate epimerase: dapF (lmo2018).
(9) meso-2,6-Diaminoheptanedioate => L-Lysine. meso-2,6-Diaminoheptanedioate <=> L-Lysine + CO2 (R00451, EC 4.1.1.20). Catalysed by diaminopimelate decarboxylase: lysA (lmo1952).

Lysine biosynthesis, succinyl-DAP pathway, aspartate => lysine (module M00016, partly present):
(1) L-Aspartate => 4-Phospho-L-aspartate. Reaction R00480 (lmo2374, lmo1436, lmo1235), as in step 1 of module M00525.
(2) 4-Phospho-L-aspartate => L-Aspartate 4-semialdehyde. Reaction R02291 (lmo1437), as in step 2 of module M00525.
(3) L-Aspartate 4-semialdehyde => (2S,4S)-4-Hydroxy-2,3,4,5-tetrahydrodipicolinate. Reaction R10147 (dapA), as in step 3 of module M00525.
(4) (2S,4S)-4-Hydroxy-2,3,4,5-tetrahydrodipicolinate => 2,3,4,5-Tetrahydrodipicolinate. Reaction R04198 (dapB), as in step 4 of module M00525. Alternatively: Reaction R04199 (dapB), as in step 4 of module M00525.
(5) 2,3,4,5-Tetrahydrodipicolinate => N-Succinyl-2-L-amino-6-oxoheptanedioate. Reaction R04365. No gene is listed for this step.
(6) N-Succinyl-2-L-amino-6-oxoheptanedioate <=> N-Succinyl-LL-2,6-diaminoheptanedioate. N-Succinyl-LL-2,6-diaminoheptanedioate + 2-Oxoglutarate <=> N-Succinyl-2-L-amino-6-oxoheptanedioate + L-Glutamate (R04475, EC 2.6.1.17). Catalysed by acetylornithine/N-succinyldiaminopimelate aminotransferase: argD (lmo1588).
(7) N-Succinyl-LL-2,6-diaminoheptanedioate => LL-2,6-Diaminoheptanedioate. N-Succinyl-LL-2,6-diaminoheptanedioate + H2O <=> Succinate + LL-2,6-Diaminoheptanedioate (R02734, EC 3.5.1.18). Catalysed by succinyl-diaminopimelate desuccinylase: lmo1620, lmo0265.
(8) LL-2,6-Diaminoheptanedioate <=> meso-2,6-Diaminoheptanedioate. Reaction R02735 (dapF), as in step 8 of module M00525.
(9) meso-2,6-Diaminoheptanedioate => L-Lysine. Reaction R00451 (lysA), as in step 9 of module M00525.

Further reactions:
  meso-2,6-Diaminoheptanedioate => UDP-N-acetylmuramoyl-L-alanyl-gamma-D-glutamyl-meso-2,6-diaminopimelate. ATP + UDP-N-acetylmuramoyl-L-alanyl-D-glutamate + meso-2,6-Diaminoheptanedioate <=> ADP + Orthophosphate + UDP-N-acetylmuramoyl-L-alanyl-gamma-D-glutamyl-meso-2,6-diaminopimelate (R02788, EC 6.3.2.13). Catalysed by UDP-N-acetylmuramoyl-L-alanyl-D-glutamate--2,6-diaminopimelate ligase: murE (lmo2038).
  UDP-N-acetylmuramoyl-L-alanyl-gamma-D-glutamyl-meso-2,6-diaminopimelate => UDP-N-acetylmuramoyl-L-alanyl-D-glutamyl-6-carboxy-L-lysyl-D-alanyl-D-alanine. ATP + UDP-N-acetylmuramoyl-L-alanyl-gamma-D-glutamyl-meso-2,6-diaminopimelate + D-Alanyl-D-alanine <=> ADP + Orthophosphate + UDP-N-acetylmuramoyl-L-alanyl-D-glutamyl-6-carboxy-L-lysyl-D-alanyl-D-alanine (R04617, EC 6.3.2.10). Catalysed by UDP-N-acetylmuramoyl-tripeptide--D-alanyl-D-alanine ligase: murF (lmo0856).
  L-Homoserine <=> L-Aspartate 4-semialdehyde. L-Homoserine + NAD+ <=> L-Aspartate 4-semialdehyde + NADH + H+ (R01773, EC 1.1.1.3). Catalysed by homoserine dehydrogenase: hom (lmo2547).
  L-Homoserine <=> L-Aspartate 4-semialdehyde. L-Homoserine + NADP+ <=> L-Aspartate 4-semialdehyde + NADPH + H+ (R01775, EC 1.1.1.3). Catalysed by homoserine dehydrogenase: hom.

Modules complete in this genome:
  Lysine biosynthesis, acetyl-DAP pathway, aspartate => lysine (M00525)
